SRR9220518.asm1 (Gibbons-Lab/2021_microbiome_course_data): Membrane Lipid Metabolism
Organism: an organism or community that the file does not name
33 reactions and 5 genes.
The model file names no subsystems; reactions are grouped by the subsystem or pathway that their identifiers have in BiGG, VMH, KEGG or MetaCyc, so a group may be only a fragment of its pathway.

1. Acetyl-CoA carboxylase (ACCOAC), EC 6.4.1.2
   Acetyl-CoA + ATP + Bicarbonate -> ADP + H+ + Malonyl CoA + Phosphate  (cytosol)
   Genes: k141_35_100 or k141_35_101 or (k141_35_100 and k141_35_101)

2. Malonyl-CoA-ACP transacylase (MCOATA), EC 2.3.1.-, 2.3.1.0, 2.3.1.39, 2.3.1.85, 2.3.1.86
   Acyl carrier protein + Malonyl CoA <-> CoA + Malonyl-[acyl-carrier protein]  (cytosol)
   Genes: k141_35_102

3. Acyl-CoA dehydrogenase (hexadecanoyl-CoA) (ACOAD7f), EC 1.3.3.6, 1.3.8.7, 1.3.8.8, 1.3.8.9, 1.3.99.-, 1.3.99.3
   FAD + Palmitoyl-CoA (n-C16:0CoA) <-> FADH2 + Trans-Hexadec-2-enoyl-CoA  (cytosol)

4. 3-cis-2-trans-enoyl-CoA isomerase (CTECOAI7), EC 5.3.3.8
   Hexadecenoyl-CoA (n-C16:1CoA) <-> Trans-Hexadec-2-enoyl-CoA  (cytosol)
   Genes: k141_30_239

5. 3-hydroxyacyl-CoA dehydratase (3-hydroxyhexadecanoyl-CoA) (ECOAH7), EC 4.2.1.17, 4.2.1.74
   (S)-3-Hydroxyhexadecanoyl-CoA <-> H2O + Trans-Hexadec-2-enoyl-CoA  (cytosol)
   Genes: k141_30_239

6. Acetyl-CoA:oxalate CoA-transferase (ACOXT)
   Acetyl-CoA + Oxalate <-> Acetate + Oxalyl-CoA  (cytosol)
   Genes: k141_33_72

7. 3-cis-2-trans-enoyl-CoA isomerase (CTECOAI6), EC 5.3.3.8
   Tetradecenoyl-CoA (n-C14:1CoA) <-> Trans-Tetradec-2-enoyl-CoA  (cytosol)
   Genes: k141_30_239

8. 3-hydroxyacyl-CoA dehydratase (3-hydroxytetradecanoyl-CoA) (ECOAH6), EC 4.2.1.17, 4.2.1.74
   (S)-3-Hydroxytetradecanoyl-CoA <-> H2O + Trans-Tetradec-2-enoyl-CoA  (cytosol)
   Genes: k141_30_239

9. 3-cis-2-trans-enoyl-CoA isomerase (CTECOAI8), EC 5.3.3.8
   Octadecenoyl-CoA (n-C18:1CoA) <-> Trans-Octadec-2-enoyl-CoA  (cytosol)
   Genes: k141_30_239

10. 3-hydroxyacyl-CoA dehydratase (3-hydroxyoctadecanoyl-CoA) (ECOAH8), EC 4.2.1.134, 4.2.1.17
   (S)-3-Hydroxyoctadecanoyl-CoA <-> H2O + Trans-Octadec-2-enoyl-CoA  (cytosol)
   Genes: k141_30_239

11. 3-hydroxyacyl-CoA dehydrogenase (3-hydroxyacyl-CoA dehydrogenase (3-oxovaleryl-CoA)) (HVCD)
   3-Ocopentanoyl-CoA + H+ + NADH <-> 3-Hydroxypentoyl-CoA + NAD+  (cytosol)
   Genes: k141_30_239

12. 3-hydroxyacyl-CoA dehydratase (3-hydroxypentanoyl-CoA) (VECOAH)
   3-Hydroxypentoyl-CoA <-> H2O + Pent-2-enoyl-CoA  (cytosol)
   Genes: k141_30_239

13. 3-hydroxyacyl-CoA dehydratase (3-hydroxybutanoyl-CoA) (ECOAH1), EC 4.2.1.150, 4.2.1.17, 4.2.1.55
   (S)-3-Hydroxybutanoyl-CoA <-> Crotonoyl-CoA + H2O  (cytosol)
   Genes: k141_30_239

14. 3-hydroxyacyl-CoA dehydratase (3-hydroxyhexanoyl-CoA) (ECOAH2), EC 4.2.1.17, 4.2.1.74
   (S)-3-Hydroxyhexanoyl-CoA <-> H2O + Trans-Hex-2-enoyl-CoA  (cytosol)
   Genes: k141_30_239

15. 3-hydroxyacyl-CoA dehydratase (3-hydroxyoctanoyl-CoA) (ECOAH3), EC 4.2.1.17, 4.2.1.74
   (S)-3-Hydroxyoctanoyl-CoA <-> H2O + Trans-Oct-2-enoyl-CoA  (cytosol)
   Genes: k141_30_239

16. 3-hydroxyacyl-CoA dehydratase (3-hydroxydecanoyl-CoA) (ECOAH4), EC 4.2.1.17, 4.2.1.74
   (S)-3-Hydroxydecanoyl-CoA <-> Trans-Dec-2-enoyl-CoA + H2O  (cytosol)
   Genes: k141_30_239

17. 3-hydroxyacyl-CoA dehydratase (3-hydroxydodecanoyl-CoA) (ECOAH5), EC 4.2.1.17, 4.2.1.74
   (S)-3-Hydroxydodecanoyl-CoA <-> Trans-Dodec-2-enoyl-CoA + H2O  (cytosol)
   Genes: k141_30_239

18. 3-hydroxyacyl-CoA dehydrogenase (acetoacetyl-CoA) (HACD1), EC 1.1.1.35
   Acetoacetyl-CoA + H+ + NADH <-> (S)-3-Hydroxybutanoyl-CoA + NAD+  (cytosol)
   Genes: k141_30_239

19. 3-hydroxyacyl-CoA dehydrogenase (acetoacetyl-CoA) (HACD1i), EC 1.1.1.35
   (S)-3-Hydroxybutanoyl-CoA + NAD+ -> Acetoacetyl-CoA + H+ + NADH  (cytosol)
   Genes: k141_30_239

20. 3-hydroxyacyl-CoA dehydrogenase (3-oxohexanoyl-CoA) (HACD2), EC 1.1.1.211, 1.1.1.35
   3-Oxohexanoyl-CoA + H+ + NADH <-> (S)-3-Hydroxyhexanoyl-CoA + NAD+  (cytosol)
   Genes: k141_30_239

21. 3-hydroxyacyl-CoA dehydrogenase (3-oxohexanoyl-CoA) (HACD2i), EC 1.1.1.211, 1.1.1.35
   (S)-3-Hydroxyhexanoyl-CoA + NAD+ -> 3-Oxohexanoyl-CoA + H+ + NADH  (cytosol)
   Genes: k141_30_239

22. 3-hydroxyacyl-CoA dehydrogenase (3-oxooctanoyl-CoA) (HACD3), EC 1.1.1.211, 1.1.1.35
   3-Oxooctanoyl-CoA + H+ + NADH <-> (S)-3-Hydroxyoctanoyl-CoA + NAD+  (cytosol)
   Genes: k141_30_239

23. 3-hydroxyacyl-CoA dehydrogenase (3-oxooctanoyl-CoA) (HACD3i), EC 1.1.1.211, 1.1.1.35
   (S)-3-Hydroxyoctanoyl-CoA + NAD+ -> 3-Oxooctanoyl-CoA + H+ + NADH  (cytosol)
   Genes: k141_30_239

24. 3-hydroxyacyl-CoA dehydrogenase (3-oxodecanoyl-CoA) (HACD4), EC 1.1.1.211, 1.1.1.35
   3-Oxodecanoyl-CoA + H+ + NADH <-> (S)-3-Hydroxydecanoyl-CoA + NAD+  (cytosol)
   Genes: k141_30_239

25. 3-hydroxyacyl-CoA dehydrogenase (3-oxodecanoyl-CoA) (HACD4i), EC 1.1.1.211, 1.1.1.35
   (S)-3-Hydroxydecanoyl-CoA + NAD+ -> 3-Oxodecanoyl-CoA + H+ + NADH  (cytosol)
   Genes: k141_30_239

26. 3-hydroxyacyl-CoA dehydrogenase (3-oxododecanoyl-CoA) (HACD5), EC 1.1.1.211, 1.1.1.35
   3-Oxododecanoyl-CoA + H+ + NADH <-> (S)-3-Hydroxydodecanoyl-CoA + NAD+  (cytosol)
   Genes: k141_30_239

27. 3-hydroxyacyl-CoA dehydrogenase (3-oxododecanoyl-CoA) (HACD5i), EC 1.1.1.211, 1.1.1.35
   (S)-3-Hydroxydodecanoyl-CoA + NAD+ -> 3-Oxododecanoyl-CoA + H+ + NADH  (cytosol)
   Genes: k141_30_239

28. 3-hydroxyacyl-CoA dehydrogenase (3-oxotetradecanoyl-CoA) (HACD6), EC 1.1.1.211, 1.1.1.35
   3-Oxotetradecanoyl-CoA + H+ + NADH <-> (S)-3-Hydroxytetradecanoyl-CoA + NAD+  (cytosol)
   Genes: k141_30_239

29. 3-hydroxyacyl-CoA dehydrogenase (3-oxotetradecanoyl-CoA) (HACD6i), EC 1.1.1.211, 1.1.1.35
   (S)-3-Hydroxytetradecanoyl-CoA + NAD+ -> 3-Oxotetradecanoyl-CoA + H+ + NADH  (cytosol)
   Genes: k141_30_239

30. 3-hydroxyacyl-CoA dehydrogenase (3-oxohexadecanoyl-CoA) (HACD7), EC 1.1.1.211, 1.1.1.35
   3-Oxohexadecanoyl-CoA + H+ + NADH <-> (S)-3-Hydroxyhexadecanoyl-CoA + NAD+  (cytosol)
   Genes: k141_30_239

31. 3-hydroxyacyl-CoA dehydrogenase (3-oxohexadecanoyl-CoA) (HACD7i), EC 1.1.1.211, 1.1.1.35
   (S)-3-Hydroxyhexadecanoyl-CoA + NAD+ -> 3-Oxohexadecanoyl-CoA + H+ + NADH  (cytosol)
   Genes: k141_30_239

32. 3-hydroxyacyl-CoA dehydrogenase (3-oxooctadecanoyl-CoA), peroxisomal (HACD8), EC 1.1.1.35
   3-Oxooctadecanoyl-CoA + H+ + NADH <-> (S)-3-Hydroxyoctadecanoyl-CoA + NAD+  (cytosol)
   Genes: k141_30_239

33. 3-hydroxyacyl-CoA dehydrogenase (3-oxooctadecanoyl-CoA) (HACD8i), EC 1.1.1.35
   (S)-3-Hydroxyoctadecanoyl-CoA + NAD+ -> 3-Oxooctadecanoyl-CoA + H+ + NADH  (cytosol)
   Genes: k141_30_239